One subsystem of SRR9220378.asm1 (Gibbons-Lab/2021_microbiome_course_data), a genome-scale metabolic model of an organism or community that the file does not name: 4 reactions and 3 genes.
The model file names no subsystems; reactions are grouped by the subsystem or pathway that their identifiers have in BiGG, VMH, KEGG or MetaCyc, so a group may be only a fragment of its pathway.

1. Dehydroglycine Hydratase
   Dehydroglycine + H2O + H+ → Glyoxylate + Ammonium  (cytosol)
   Genes: none (spontaneous)

2. Glyoxalate carboligase, EC 4.1.1.47
   2 Glyoxylate + H+ → 2-Hydroxy-3-oxopropanoate + CO2  (cytosol)
   Genes: k141_6_52

3. Glycolate dehydrogenase (NADP), EC 1.1.1.79
   Glyoxylate + H+ + NADPH → Glycolate + NADP+  (cytosol)
   Genes: k141_12_171

4. Glycerate kinase, EC 2.7.1.31
   ATP + (R)-Glycerate → 3-Phospho-D-glycerate + ADP + H+  (cytosol)
   Genes: k141_11_188

Subsystem: Glyoxylate Metabolism